CoA synthesis in Helicobacter pylori GAM250T
Subsystem of AGORA2 Helicobacter pylori GAM250T, a genome-scale metabolic model of Helicobacter pylori GAM250T, version 2.01. It holds 11 reactions and 10 genes.
Reactions are grouped by the subsystem they have in other AGORA2 strains.

1. acyl-carrier protein synthase, EC 2.7.8.7
   apoprotein + CoA -> acyl carrier protein + H+ + adenosine 3,5-bismonophosphate(4-)  (cytoplasm)
   Genes: HMPREF1412_RS08865
   MetaNetX MNXR81542

2. 3-methyl-2-oxobutanoate hydroxymethyltransferase, EC 2.1.2.11
   3-methyl-2-oxobutanoate + H2O + 5,10-Methylenetetrahydrofolate -> 2-Dehydropantoate + 5,6,7,8-Tetrahydrofolate  (cytoplasm)
   Genes: 1159040.3.374.peg
   MetaNetX MNXR3626

3. 2 dehydropantoate 2 reductase, EC 1.1.1.169
   2-Dehydropantoate + H+ + NADPH <-> NADP+ + (R)-Pantoate  (cytoplasm)
   Genes: WP_001949948.1 or HMPREF1412_RS05510
   MetaNetX MNXR1788

4. pantothenate synthase, EC 6.3.2.1
   beta-alanine + ATP + (R)-Pantoate -> AMP + H+ + (R)-Pantothenate + Diphosphate  (cytoplasm)
   Genes: 1159040.3.1401.peg
   MetaNetX MNXR4088

5. Pantothenate Kinase, EC 2.7.1.33
   ATP + (R)-Pantothenate -> D-4-Phosphopantothenate + ADP + H+  (cytoplasm)
   Genes: 1159040.3.819_9.peg
   Rhea 16376; KEGG R03018; MetaNetX MNXR103050

6. Phosphopantothenate-Cysteine Ligase, EC 6.3.2.-, 6.3.2.5
   D-4-Phosphopantothenate + ATP + L-cysteine -> N-((R)-4-Phosphopantothenoyl)-L-cysteine + AMP + H+ + Diphosphate  (cytoplasm)
   Genes: HMPREF1412_RS09035
   Rhea 25159; KEGG R04230; MetaNetX MNXR103120

7. Phosphopantothenoylcysteine Decarboxylase, EC 4.1.1.36
   N-((R)-4-Phosphopantothenoyl)-L-cysteine + H+ -> CO2 + Pantetheine 4-phosphate  (cytoplasm)
   Genes: 1159040.3.799.peg
   Rhea 16796; KEGG R03269; MetaNetX MNXR103098

8. Phosphopantetheine Adenylyltransferase (Ec 2.7.7.3)
   ATP + H+ + Pantetheine 4-phosphate -> Dephospho-CoA + Diphosphate  (cytoplasm)
   Genes: 1159040.3.952_15.peg
   MetaNetX MNXR4514

9. Dephospho Coenzyme A Kinase, EC 2.7.1.24
   ATP + Dephospho-CoA -> ADP + CoA + H+  (cytoplasm)
   Genes: 1159040.3.788_12.peg
   Rhea 18248; KEGG R00130; MetaNetX MNXR97762

10. ATP:Pantothenate 4-Phosphotransferase, EC 2.7.1.33
   ATP + pantetheine <-> ADP + H+ + Pantetheine 4-phosphate  (cytoplasm)
   Genes: 1159040.3.819_9.peg
   MetaNetX MNXR5843

11. (R)-4-Phosphopantothenate:L-Cysteine Ligase Ec:6.3.2.5
   D-4-Phosphopantothenate + CTP + L-cysteine -> N-((R)-4-Phosphopantothenoyl)-L-cysteine + CMP + H+ + Diphosphate  (cytoplasm)
   Genes: 1159040.3.799.peg
   MetaNetX MNXR4400